One subsystem of AGORA2 Bifidobacterium dentium ATCC 27678, a genome-scale metabolic model of Bifidobacterium dentium ATCC 27678, version 2.01: 11 reactions and 15 genes.

- D-Erythrose 4-phosphate + H2O + Phosphoenolpyruvate -> 2-Dehydro-3-deoxy-D-arabino-heptonate 7-phosphate + phosphate in the cytosol. 3-deoxy-D-arabino-heptulosonate 7-phosphate synthetase (EC 4.1.2.15), encoded by 6666666.58910.peg.354 or 6666666.58910.peg.355.
- 2-Dehydro-3-deoxy-D-arabino-heptonate 7-phosphate -> 3-Dehydroquinate + phosphate in the cytosol. 3-dehydroquinate synthase (EC 4.2.3.4), encoded by 6666666.58910.peg.1930.
- 3-Dehydroquinate -> 3-Dehydroshikimate + H2O in the cytosol. 3-dehydroquinate dehydratase, irreversible (EC 4.2.1.10), encoded by 6666666.58910.peg.1929.
- 3-Dehydroshikimate + H+ + NADPH <-> NADP+ + Shikimate in the cytosol. shikimate dehydrogenase (EC 1.1.1.25), encoded by 6666666.58910.peg.1827.
- ATP + Shikimate -> ADP + H+ + Shikimate 5-phosphate in the cytosol. shikimate kinase (EC 2.7.1.71), encoded by 473819.7.1884_1.peg.
- Phosphoenolpyruvate + Shikimate 5-phosphate <-> 5-O-(1-Carboxyvinyl)-3-phosphoshikimate + phosphate in the cytosol. 3-phosphoshikimate 1-carboxyvinyltransferase (EC 2.5.1.19), encoded by 473819.7.1913_6.peg.
- 5-O-(1-Carboxyvinyl)-3-phosphoshikimate -> chorismate + phosphate in the cytosol. chorismate synthase (EC 4.2.3.5), encoded by 473819.7.1885.peg.
- chorismate -> Prephenate in the cytosol. chorismate mutase (EC 5.4.99.5), encoded by 473819.7.997_10.peg.
- L-Arogenate + Oxaloacetate <-> L-aspartate + Prephenate in the cytosol. L-arogenate:2-oxoglutarate aminotransferase (EC 2.6.1.57), encoded by 473819.7.1363_20.peg or 473819.7.379_21.peg or 473819.7.432_21_16.peg or 473819.7.432_21_16.peg or 473819.7.46_21.peg or 473819.7.873_21.peg.
- H+ + Prephenate -> CO2 + H2O + keto-phenylpyruvate in the cytosol. prephenate dehydratase (EC 4.2.1.51), encoded by 473819.7.1445_13.peg.
- 2-Oxoglutarate + L-phenylalanine <-> L-glutamate + keto-phenylpyruvate in the cytosol. Phenylalanine Transaminase (EC 2.6.1.1, 2.6.1.42, 2.6.1.5, 2.6.1.57, 2.6.1.58, 2.6.1.9), encoded by 473819.7.1363_20.peg or 473819.7.379_21.peg or 473819.7.432_21_16.peg or 473819.7.432_21_16.peg or 473819.7.46_21.peg or 473819.7.873_21.peg.

Genes: 473819.7.997_10.peg, 473819.7.1885.peg, 6666666.58910.peg.354, 6666666.58910.peg.355, 6666666.58910.peg.1930, 6666666.58910.peg.1929, 473819.7.1363_20.peg, 473819.7.379_21.peg, 473819.7.432_21_16.peg, 473819.7.46_21.peg, 473819.7.873_21.peg, 473819.7.1445_13.peg, 473819.7.1913_6.peg, 6666666.58910.peg.1827, 473819.7.1884_1.peg

Subsystem: Phenylalanine metabolism